Path2Models BMID000000140756: Dioxin degradation
Organism: Bacteriovorax marinus (strain ATCC BAA-682 / DSM 15412 / SJ)
2 reactions and 1 gene.
The model assigns no subsystems; reactions are grouped by the KEGG pathway of their KEGG reaction, so a group may be only a fragment of its pathway. Arrows are two-way because the pipeline did not curate directions.

1. acetaldehyde:NAD+ oxidoreductase (CoA-acetylating), EC 1.2.1.10
   H(+) + NADH(2-) + acetyl-CoA(4-) ⇌ CoA + acetaldehyde + NAD(+)  (intracellular)
   Genes: MetaCyc_GJBX_181_MONOMER

2. 4-Oxalocrotonate carboxy-lyase, EC 4.1.1.77
   H(+) + (3E)-2-oxohex-3-enedioate ⇌ CO(2) + 2-Hydroxy-2,4-pentadienoate  (intracellular)